One subsystem of Model Exported from COBRA Toolbox (hongzhonglu/yeast_GEM_multi_omics_analysis), a genome-scale metabolic model of Saccharomyces cerevisiae S288C: 18 reactions and 13 genes.

1. 2-deoxy-D-arabino-heptulosonate 7-phosphate synthetase
   D-erythrose 4-phosphate + H2O + phosphoenolpyruvate → 7-phospho-2-dehydro-3-deoxy-D-arabino-heptonic acid + phosphate  (cytoplasm)
   Genes: ARO3 [YDR035W] or ARO4 [YBR249C]

2. 3-dehydroquinate synthase
   7-phospho-2-dehydro-3-deoxy-D-arabino-heptonic acid → 3-dehydroquinate + phosphate  (cytoplasm)
   Genes: ARO1 [YDR127W]

3. 3-dehydroquinate dehydratase
   3-dehydroquinate → 3-dehydroshikimate + H2O  (cytoplasm)
   Genes: ARO1 [YDR127W]

4. shikimate dehydrogenase
   3-dehydroshikimate + H+ + NADPH → NADP(+) + shikimate  (cytoplasm)
   Genes: ARO1 [YDR127W]

5. prephenate dehydrogenase (NADP)
   NADP(+) + prephenate → 3-(4-hydroxyphenyl)pyruvate + carbon dioxide + NADPH  (cytoplasm)
   Genes: TYR1 [YBR166C]

6. tyrosine transaminase
   3-(4-hydroxyphenyl)pyruvate + L-alanine ⇌ L-tyrosine + pyruvate  (cytoplasm)
   Genes: ARO9 [YHR137W]

7. phenylalanine transaminase
   L-phenylalanine + pyruvate ⇌ keto-phenylpyruvate + L-alanine  (cytoplasm)
   Genes: ARO9 [YHR137W]
   Note: MetaNetX ID curated (PR #220) | KEGG ID curated (PR #220)

8. tryptophan transaminase
   keto-phenylpyruvate + L-tryptophan → indole-3-pyruvate + L-phenylalanine  (cytoplasm)
   Genes: ARO9 [YHR137W]

9. shikimate kinase
   ATP + shikimate → 3-phosphoshikimic acid + ADP + H+  (cytoplasm)
   Genes: ARO1 [YDR127W]

10. 3-phosphoshikimate 1-carboxyvinyltransferase
   3-phosphoshikimic acid + phosphoenolpyruvate → 5-O-(1-carboxyvinyl)-3-phosphoshikimic acid + phosphate  (cytoplasm)
   Genes: ARO1 [YDR127W]

11. chorismate synthase
   5-O-(1-carboxyvinyl)-3-phosphoshikimic acid → chorismate + phosphate  (cytoplasm)
   Genes: ARO2 [YGL148W]

12. anthranilate synthase
   chorismate + L-glutamine → anthranilate + H+ + L-glutamate + pyruvate  (cytoplasm)
   Genes: TRP2 [YER090W] and TRP3 [YKL211C]

13. anthranilate phosphoribosyltransferase
   anthranilate + PRPP → diphosphate + N-(5-phospho-beta-D-ribosyl)anthranilate  (cytoplasm)
   Genes: TRP4 [YDR354W]

14. phosphoribosylanthranilate isomerase
   N-(5-phospho-beta-D-ribosyl)anthranilate → 1-(2-carboxyphenylamino)-1-deoxy-D-ribulose 5-phosphate  (cytoplasm)
   Genes: TRP1 [YDR007W]

15. indole-3-glycerol-phosphate synthase
   1-(2-carboxyphenylamino)-1-deoxy-D-ribulose 5-phosphate + H+ → 1-C-(indol-3-yl)glycerol 3-phosphate + carbon dioxide + H2O  (cytoplasm)
   Genes: TRP3 [YKL211C]

16. tryptophan synthase (indoleglycerol phosphate)
   1-C-(indol-3-yl)glycerol 3-phosphate + L-serine → glyceraldehyde 3-phosphate + H2O + L-tryptophan  (cytoplasm)
   Genes: TRP5 [YGL026C]

17. chorismate mutase
   chorismate → prephenate  (cytoplasm)
   Genes: ARO7 [YPR060C]

18. prephenate dehydratase
   H+ + prephenate → carbon dioxide + H2O + keto-phenylpyruvate  (cytoplasm)
   Genes: PHA2 [YNL316C]
   Note: MetaNetX ID curated (PR #220)

Genes: ARO3, ARO4, ARO1, TRP4, TRP2, TRP3, ARO7, ARO2, TRP1, PHA2, TYR1, TRP5, ARO9

Subsystem: Phenylalanine, tyrosine and tryptophan biosynthesis